One subsystem of Path2Models BMID000000140436, a genome-scale metabolic model of Brachyspira murdochii (strain ATCC 51284 / DSM 12563 / 56-150): 31 reactions and 41 genes.
The model assigns no subsystems; reactions are grouped by the KEGG pathway of their KEGG reaction, so a group may be only a fragment of its pathway. Arrows are two-way because the pipeline did not curate directions.

1. ATP:L-aspartate 4-phosphotransferase, EC 2.7.2.4
   ATP + L-aspartate(1-) <-> 4-phosphonato-L-aspartic acid(2-) + ADP  (intracellular)
   Genes: Bmur_1540 or MetaCyc_GHIV_1565_MONOMER

2. L-Aspartate-4-semialdehyde:NADP+ oxidoreductase (phosphorylating), EC 1.2.1.11
   H(+) + 4-phosphonato-L-aspartic acid(2-) + NADPH <-> L-aspartate 4-semialdehyde + NADP(+) + phosphate  (intracellular)
   Genes: Bmur_1748 or MetaCyc_GHIV_1777_MONOMER

3. L-Homoserine:NAD+ oxidoreductase, EC 1.1.1.3
   H(+) + NADH(2-) + L-aspartate 4-semialdehyde <-> L-homoserine zwitterion + NAD(+)  (intracellular)
   Genes: Bmur_0171

4. L-homoserine:NADP+ oxidoreductase, EC 1.1.1.3
   H(+) + L-aspartate 4-semialdehyde + NADPH <-> L-homoserine zwitterion + NADP(+)  (intracellular)
   Genes: Bmur_0171 or MetaCyc_GHIV_175_MONOMER

5. Acetyl-CoA:L-homoserine O-acetyltransferase, EC 2.3.1.31
   CoA + O-acetyl-L-homoserine zwitterion <-> acetyl-CoA(4-) + L-homoserine zwitterion  (intracellular)
   Genes: Bmur_2096 or MetaCyc_GHIV_2130_MONOMER

6. acetyl-CoA:L-serine O-acetyltransferase, EC 2.3.1.30
   CoA + O-acetyl-L-serine zwitterion <-> acetyl-CoA(4-) + L-serine  (intracellular)
   Genes: Bmur_2710 or MetaCyc_GHIV_2752_MONOMER

7. L-Serine hydro-lyase, EC 4.3.1.17
   2-aminoacrylic acid + H2O <-> L-serine  (intracellular)
   Genes: Bmur_2064 or Bmur_2065

8. 3-Mercaptolactate:NAD+ oxidoreductase, EC 1.1.1.27
   H(+) + NADH(2-) + 3-mercaptopyruvate <-> NAD(+) + 3-Mercaptolactate  (intracellular)
   Genes: Bmur_1505

9. 5-Methylthio-5-deoxy-D-ribose-1-phosphate ketol-isomerase, EC 5.3.1.23
   S-methyl-5-thio-alpha-D-ribose 1-phosphate(2-) <-> S-methyl-5-thio-D-ribulose 1-phosphate(2-)  (intracellular)
   Genes: Bmur_0775 or Bmur_2613 or MetaCyc_GHIV_788_MONOMER or MetaCyc_GHIV_2654_MONOMER

10. ATP:S5-methyl-5-thio-D-ribose 1-phosphotransferase, EC 2.7.1.100
   H(+) + S-methyl-5-thio-alpha-D-ribose 1-phosphate(2-) + ADP <-> ATP + 5-S-methyl-5-thio-alpha-D-ribofuranose  (intracellular)
   Genes: Bmur_0776 or Bmur_2612 or MetaCyc_GHIV_789_MONOMER or MetaCyc_GHIV_2653_MONOMER

11. Methylthioadenosine methylthioribohydrolase, EC 3.2.2.16, 3.2.2.9
   adenine + 5-S-methyl-5-thio-alpha-D-ribofuranose <-> 5'-S-methyl-5'-thioadenosine + H2O  (intracellular)
   Genes: Bmur_2560 or MetaCyc_GHIV_2597_MONOMER

12. S-adenosylmethioninamine:putrescine 3-aminopropyltransferase, EC 2.5.1.16
   H(+) + spermidine(3+) + 5'-S-methyl-5'-thioadenosine <-> putrescine + S-adenosylmethioninaminium  (intracellular)
   Genes: Bmur_2794 or MetaCyc_GHIV_2836_MONOMER

13. S-adenosyl-L-methionine carboxy-lyase [(5-deoxy-5-adenosyl)(3-aminopropyl)methylsulfonium-forming], EC 4.1.1.50
   H(+) + S-adenosyl-L-methionine <-> CO(2) + S-adenosylmethioninaminium  (intracellular)
   Genes: Bmur_2796 or MetaCyc_GHIV_2838_MONOMER

14. S-adenosylmethioninamine:spermidine 3-aminopropyltransferase, EC 2.5.1.16, 2.5.1.22
   H(+) + 5'-S-methyl-5'-thioadenosine + spermine(4+) <-> spermidine(3+) + S-adenosylmethioninaminium  (intracellular)
   Genes: Bmur_2794

15. L-cystathionine L-homocysteine-lyase (deaminating; pyruvate-forming), EC 4.4.1.8
   H2O + L-cystathionine dizwitterion <-> homocysteine zwitterion + NH4(+) + pyruvate  (intracellular)
   Genes: Bmur_0264

16. O-acetyl-L-homoserine:hydrogen sulfide S-(3-amino-3-carboxypropyl)transferase, EC 2.5.1.49, 4.2.99.10, 4.2.99.8
   O-acetyl-L-homoserine zwitterion + hydrogen sulfide <-> homocysteine zwitterion + acetate  (intracellular)
   Genes: Bmur_2097 or MetaCyc_GHIV_2131_MONOMER

17. O3-acetyl-L-serine:hydrogen-sulfide 2-amino-2-carboxyethyltransferase, EC 2.5.1.47, 2.5.1.49, 2.5.1.65, 4.2.99.8
   acetate + L-cysteine zwitterion <-> O-acetyl-L-serine zwitterion + hydrogen sulfide  (intracellular)
   Genes: Bmur_2709 or MetaCyc_GHIV_2751_MONOMER

18. L-Cysteine hydrogen-sulfide-lyase (deaminating; pyruvate-forming), EC 4.1.99.1, 4.4.1.1, 4.4.1.8
   H2O + L-cysteine zwitterion <-> H(+) + NH4(+) + pyruvate + hydrogen sulfide  (intracellular)
   Genes: Bmur_0264

19. L-Cystine L-Cysteine-lyase (deaminating), EC 4.4.1.1, 4.4.1.8
   H2O + L-cystine zwitterion <-> NH4(+) + pyruvate + 3-disulfanyl-L-alanine zwitterion  (intracellular)
   Genes: Bmur_0264

20. 3-Mercaptopyruvate:cyanide sulfurtransferase, EC 2.8.1.2
   pyruvate + trioxidosulfanidosulfate(1-) <-> 3-mercaptopyruvate + HSO(3)(-)  (intracellular)
   Genes: Bmur_2110

21. L-cysteine:2-oxoglutarate aminotransferase, EC 2.6.1.1
   2-oxoglutarate + L-cysteine zwitterion <-> 3-mercaptopyruvate + glutamate(1-)  (intracellular)
   Genes: Bmur_0519 or Bmur_2610

22. L-Cysteine:2-oxoglutarate aminotransferase, EC 2.6.1.1, 2.6.1.3
   2-oxoglutarate + L-cysteine zwitterion <-> 3-mercaptopyruvate + L-glutamate  (intracellular)
   Genes: Bmur_0519 or Bmur_2610

23. L-cysteate:2-oxoglutarate aminotransferase, EC 2.6.1.1
   2-oxoglutarate + L-cysteate(1-) <-> 3-sulfonatopyruvate(2-) + L-glutamate  (intracellular)
   Genes: Bmur_0519 or Bmur_2610

24. 3-sulfino-L-alanine:2-oxoglutarate aminotransferase, EC 2.6.1.-, 2.6.1.1
   2-oxoglutarate + 3-sulfino-L-alanine <-> 3-sulfinyl-pyruvate + L-glutamate  (intracellular)
   Genes: Bmur_0519 or Bmur_2610

25. O-acetyl-L-homoserine acetate-lyase (L-homocysteine forming), EC 2.5.1.49
   H(+) + thioredoxin + trioxidosulfanidosulfate(1-) + O-acetyl-L-homoserine zwitterion <-> homocysteine zwitterion + thioredoxin disulfide + acetate + HSO(3)(-)  (intracellular)
   Genes: Bmur_2097

26. S-(5-deoxy-D-ribos-5-yl)-L-homocysteine homocysteine-lyase [(4S)-4,5-dihydroxypentan-2,3-dione-forming], EC 4.4.1.21
   homocysteine zwitterion + (S)-4,5-dihydroxypentane-2,3-dione <-> S-(5-deoxy-D-ribos-5-yl)-L-homocysteine zwitterion  (intracellular)

27. S-Adenosyl-L-homocysteine homocysteinylribohydrolase, EC 3.2.2.9
   adenine + S-(5-deoxy-D-ribos-5-yl)-L-homocysteine zwitterion <-> S-adenosyl-L-homocysteine + H2O  (intracellular)
   Genes: Bmur_2560 or MetaCyc_GHIV_2597_MONOMER

28. S-Adenosyl-L-methionine:DNA (cytosine-5-)-methyltransferase, EC 2.1.1.37
   H(+) + a DNA 5-methylcytosine + S-adenosyl-L-homocysteine <-> DNA-Cytosines + S-adenosyl-L-methionine  (intracellular)
   Genes: Bmur_1526 or Bmur_1968 or MetaCyc_GHIV_1547_MONOMER or MetaCyc_GHIV_2000_MONOMER

29. ATP:L-methionine S-adenosyltransferase, EC 2.5.1.6
   H2O + ATP + L-methionine zwitterion <-> diphosphate(3-) + S-adenosyl-L-methionine + phosphate  (intracellular)
   Genes: Bmur_0795 or MetaCyc_GHIV_808_MONOMER

30. 5-Methyltetrahydrofolate:L-homocysteine S-methyltransferase, EC 2.1.1.13, 2.1.1.14
   L-methionine zwitterion + (6S)-5,6,7,8-tetrahydrofolate <-> homocysteine zwitterion + 5-methyltetrahydrofolate(2-)  (intracellular)

31. 5-Methyltetrahydropteroyltri-L-glutamate:L-homocysteine S-methyltransferase, EC 2.1.1.14
   homocysteine zwitterion + 5-methyltetrahydropteroyltri-L-glutamate(4-) <-> tetrahydropteroyltri-L-glutamate(4-) + L-methionine zwitterion  (intracellular)

Genes: Bmur_1540, MetaCyc_GHIV_1565_MONOMER, Bmur_1748, MetaCyc_GHIV_1777_MONOMER, Bmur_0171, MetaCyc_GHIV_175_MONOMER, Bmur_0775, Bmur_2613, MetaCyc_GHIV_788_MONOMER, MetaCyc_GHIV_2654_MONOMER, Bmur_0776, Bmur_2612, MetaCyc_GHIV_789_MONOMER, MetaCyc_GHIV_2653_MONOMER, Bmur_2560, MetaCyc_GHIV_2597_MONOMER, Bmur_2794, MetaCyc_GHIV_2836_MONOMER, Bmur_2796, MetaCyc_GHIV_2838_MONOMER, Bmur_0264, Bmur_0795, MetaCyc_GHIV_808_MONOMER, Bmur_1526, Bmur_1968, MetaCyc_GHIV_1547_MONOMER, MetaCyc_GHIV_2000_MONOMER, Bmur_2709, MetaCyc_GHIV_2751_MONOMER, Bmur_2710, MetaCyc_GHIV_2752_MONOMER, Bmur_2064, Bmur_2065, Bmur_0519, Bmur_2610, Bmur_2110, Bmur_1505, Bmur_2096, MetaCyc_GHIV_2130_MONOMER, Bmur_2097, MetaCyc_GHIV_2131_MONOMER

Subsystem: Cysteine and methionine metabolism